Pathway: Glycine, serine and threonine metabolism - Shewanella baltica BA175
KEGG pathway sbb00260
Organism: Shewanella baltica BA175 (Prokaryotes > Bacteria > other Gammaproteobacteria > Shewanella)
Projected from a reference pathway through KEGG orthologs, so not all of it need apply to this organism.
Class: Metabolism > Amino acid metabolism

Threonine biosynthesis, aspartate => homoserine => threonine (module M00018, complete in this genome):
Step 1: L-Aspartate => 4-Phospho-L-aspartate. ATP + L-Aspartate <=> ADP + 4-Phospho-L-aspartate (R00480, EC 2.7.2.4). Catalysed by aspartate kinase: Sbal175_1238, Sbal175_3638; bifunctional aspartokinase / homoserine dehydrogenase 1: Sbal175_3056; bifunctional aspartokinase / homoserine dehydrogenase 2: Sbal175_0628.
Step 2: 4-Phospho-L-aspartate => L-Aspartate 4-semialdehyde. L-Aspartate 4-semialdehyde + Orthophosphate + NADP+ <=> 4-Phospho-L-aspartate + NADPH + H+ (R02291, EC 1.2.1.11). Catalysed by aspartate-semialdehyde dehydrogenase: Sbal175_1609.
Step 3: L-Aspartate 4-semialdehyde <=> L-Homoserine. L-Homoserine + NAD+ <=> L-Aspartate 4-semialdehyde + NADH + H+ (R01773, EC 1.1.1.3). Catalysed by bifunctional aspartokinase / homoserine dehydrogenase 1: Sbal175_3056; bifunctional aspartokinase / homoserine dehydrogenase 2: Sbal175_0628. Alternatively: L-Homoserine + NADP+ <=> L-Aspartate 4-semialdehyde + NADPH + H+ (R01775, EC 1.1.1.3). Catalysed by bifunctional aspartokinase / homoserine dehydrogenase 1: Sbal175_3056; bifunctional aspartokinase / homoserine dehydrogenase 2: Sbal175_0628.
Step 4: L-Homoserine => O-Phospho-L-homoserine. ATP + L-Homoserine <=> ADP + O-Phospho-L-homoserine (R01771, EC 2.7.1.39). Catalysed by homoserine kinase: Sbal175_3055.
Step 5: O-Phospho-L-homoserine => L-Threonine. O-Phospho-L-homoserine + H2O <=> L-Threonine + Orthophosphate (R01466, EC 4.2.3.1). Catalysed by threonine synthase: Sbal175_3054.

Serine biosynthesis, glycerate-3P => serine (module M00020, complete in this genome):
Step 1: 3-Phospho-D-glycerate <=> 3-Phosphonooxypyruvate. 3-Phospho-D-glycerate + NAD+ <=> 3-Phosphonooxypyruvate + NADH + H+ (R01513, EC 1.1.1.95). Catalysed by D-3-phosphoglycerate dehydrogenase / 2-oxoglutarate reductase: Sbal175_0864.
Step 2: 3-Phosphonooxypyruvate <=> O-Phospho-L-serine. O-Phospho-L-serine + 2-Oxoglutarate <=> 3-Phosphonooxypyruvate + L-Glutamate (R04173, EC 2.6.1.52). Catalysed by phosphoserine aminotransferase: Sbal175_2120.
Step 3: O-Phospho-L-serine => L-Serine. O-Phospho-L-serine + H2O <=> L-Serine + Orthophosphate (R00582, EC 3.1.3.3). Catalysed by phosphoserine phosphatase: Sbal175_1144.

Betaine biosynthesis, choline => betaine (module M00555, complete in this genome):
Step 1: Choline => Betaine aldehyde. Choline + Acceptor <=> Betaine aldehyde + Reduced acceptor (R01025, EC 1.1.99.1). Catalysed by choline dehydrogenase: Sbal175_3012.
Step 2: Betaine aldehyde => Betaine. Betaine aldehyde + NAD+ + H2O <=> Betaine + NADH + 2 H+ (R02565, EC 1.2.1.8). Catalysed by betaine-aldehyde dehydrogenase: Sbal175_3013. Alternatively: Betaine aldehyde + NADP+ + H2O <=> Betaine + NADPH + 2 H+ (R02566, EC 1.2.1.8). Catalysed by betaine-aldehyde dehydrogenase: Sbal175_3013.

Glycine cleavage system (module M00621, complete in this genome):
Step 1: Glycine + Lipoylprotein <=> [Protein]-S8-aminomethyldihydrolipoyllysine + CO2 (R03425, EC 1.4.4.2). Catalysed by glycine cleavage system P protein (glycine dehydrogenase): Sbal175_3596.
Step 2: [Protein]-S8-aminomethyldihydrolipoyllysine + Tetrahydrofolate <=> Dihydrolipoylprotein + 5,10-Methylenetetrahydrofolate + Ammonia (R04125, EC 2.1.2.10). Catalysed by glycine cleavage system T protein (aminomethyltransferase): Sbal175_3598.
Step 3: Dihydrolipoylprotein => Lipoylprotein. Dihydrolipoylprotein + NAD+ <=> Lipoylprotein + NADH + H+ (R03815, EC 1.8.1.4). Catalysed by dihydrolipoyl dehydrogenase: Sbal175_0495.
Step 4: From the substrate of step 2: Glycine + Tetrahydrofolate => Ammonia + 5,10-Methylenetetrahydrofolate. Glycine + Tetrahydrofolate + NAD+ <=> 5,10-Methylenetetrahydrofolate + Ammonia + CO2 + NADH + H+ (R01221, EC 1.4.1.27). Catalysed by glycine cleavage system P protein (glycine dehydrogenase): Sbal175_3596; dihydrolipoyl dehydrogenase: Sbal175_0495; glycine cleavage system T protein (aminomethyltransferase): Sbal175_3598; glycine cleavage system H protein: Sbal175_3597.

Further reactions:
* Glycine <=> L-Serine. 5,10-Methylenetetrahydrofolate + Glycine + H2O <=> Tetrahydrofolate + L-Serine (R00945, EC 2.1.2.1). Catalysed by glycine hydroxymethyltransferase: Sbal175_1200.
* L-Serine => Pyruvate. L-Serine <=> Pyruvate + Ammonia (R00220, EC 4.3.1.17, 4.3.1.19). Catalysed by L-serine dehydratase: Sbal175_1963; threonine dehydratase: Sbal175_0380.
* L-Threonine <=> Glycine. L-Threonine <=> Glycine + Acetaldehyde (R00751, EC 4.1.2.48). Catalysed by threonine aldolase: Sbal175_1334.
* Glycine <=> L-2-Amino-3-oxobutanoic acid. Acetyl-CoA + Glycine <=> CoA + L-2-Amino-3-oxobutanoic acid (R00371, EC 2.3.1.29). Catalysed by glycine C-acetyltransferase: Sbal175_4269.
* Glycine <=> Glyoxylate. Glycine + 2-Oxoglutarate <=> Glyoxylate + L-Glutamate (R00372, EC 2.6.1.44). Catalysed by alanine-glyoxylate transaminase / serine-glyoxylate transaminase / serine-pyruvate transaminase: Sbal175_0381.
* Glycine <=> L-Allothreonine. L-Allothreonine <=> Glycine + Acetaldehyde (R06171, EC 4.1.2.48). Catalysed by threonine aldolase: Sbal175_1334.
* L-Threonine => 2-Oxobutanoate. L-Threonine <=> 2-Oxobutanoate + Ammonia (R00996, EC 4.3.1.19). Catalysed by threonine dehydratase: Sbal175_0380.
* L-Threonine => L-2-Amino-3-oxobutanoic acid. L-Threonine + NAD+ <=> L-2-Amino-3-oxobutanoic acid + NADH + H+ (R01465, EC 1.1.1.103). Catalysed by threonine 3-dehydrogenase: Sbal175_4270.
* L-Serine <=> Hydroxypyruvate. L-Serine + Pyruvate <=> Hydroxypyruvate + L-Alanine (R00585, EC 2.6.1.51). Catalysed by alanine-glyoxylate transaminase / serine-glyoxylate transaminase / serine-pyruvate transaminase: Sbal175_0381.
* L-Serine <=> Glycine. L-Serine + Glyoxylate <=> Hydroxypyruvate + Glycine (R00588, EC 2.6.1.45). Catalysed by alanine-glyoxylate transaminase / serine-glyoxylate transaminase / serine-pyruvate transaminase: Sbal175_0381.
* L-Serine => Phosphatidylserine. CDP-diacylglycerol + L-Serine <=> CMP + Phosphatidylserine (R01800, EC 2.7.8.8). Catalysed by CDP-diacylglycerol---serine O-phosphatidyltransferase: Sbal175_2139; CDP-diacylglycerol---serine O-phosphatidyltransferase: Sbal175_3243.
* L-Serine => L-Tryptophan. L-Serine + Indoleglycerol phosphate <=> L-Tryptophan + D-Glyceraldehyde 3-phosphate + H2O (R02722, EC 4.2.1.20). Catalysed by tryptophan synthase alpha chain: Sbal175_1642; tryptophan synthase beta chain: Sbal175_1643.
* D-Glycerate <=> Hydroxypyruvate. D-Glycerate + NAD+ <=> Hydroxypyruvate + NADH + H+ (R01388, EC 1.1.1.29). Catalysed by glycerate dehydrogenase: Sbal175_3280.
* D-Glycerate => 2-Phospho-D-glycerate. D-Glycerate + ATP <=> 2-Phospho-D-glycerate + ADP (R08572, EC 2.7.1.165). Catalysed by glycerate 2-kinase: Sbal175_2758.
* 2-Phospho-D-glycerate <=> 3-Phospho-D-glycerate (R01518, EC 5.4.2.12). Catalysed by 2,3-bisphosphoglycerate-independent phosphoglycerate mutase: Sbal175_0047.

Modules complete in this genome:
* Serine biosynthesis, glycerate-3P => serine (M00020)
* Threonine biosynthesis, aspartate => homoserine => threonine (M00018)
* Betaine biosynthesis, choline => betaine (M00555)
* Glycine cleavage system (M00621)
